Pantothenate and CoA biosynthesis in Bacteroidales bacterium UBA3672
Subsystem of 1950496.0 (lanl/friendlyNets), a genome-scale metabolic model of Bacteroidales bacterium UBA3672. It holds 8 reactions and 6 genes.
The model file names no subsystems; reactions are grouped by the subsystem or pathway that their identifiers have in BiGG, VMH, KEGG or MetaCyc, so a group may be only a fragment of its pathway.

1. ATP:pantothenate 4'-phosphotransferase, EC 2.7.1.33
   PAN + ATP -> 4-phosphopantothenate + ADP + H+  (cytosol)
   Genes: MDA3821836.1

2. ATP:pantothenate 4'-phosphotransferase, EC 2.7.1.33
   N-Pantothenoylcysteine + ATP -> (R)-4'-Phosphopantothenoyl-L-cysteine + ADP + H+  (cytosol)
   Genes: MDA3821836.1

3. ATP:pantothenate 4'-phosphotransferase, EC 2.7.1.33, 2.7.1.34
   Pantetheine + ATP -> ADP + H+ + Phosphopantetheine  (cytosol)
   Genes: MDA3821836.1

4. 2,3-Dihydroxy-3-methylbutanoate:NADP+ oxidoreductase (isomerizing), EC 1.1.1.86
   ALCTT + NADPH + H+ <-> NADP + 2,3-Dihydroxy-isovalerate  (cytosol)
   Genes: MDA3824013.1

5. 2,3-Dihydroxy-3-methylbutanoate hydro-lyase, EC 4.2.1.9
   2,3-Dihydroxy-isovalerate -> 3-Methyl-2-oxobutanoate + H2O  (cytosol)
   Genes: MDA3821355.1 or MDA3821848.1

6. 5,10-Methylenetetrahydrofolate:3-methyl-2-oxobutanoate hydroxymethyltransferase, EC 2.1.2.11
   H2O + 3-Methyl-2-oxobutanoate + 5-10-Methylenetetrahydrofolate <-> 2-Dehydropantoate + Tetrahydrofolate  (cytosol)
   Genes: MDA3822024.1

7. [Acyl-carrier-protein] 4'-pantetheine-phosphohydrolase, EC 3.1.4.14
   H2O + ACP -> Phosphopantetheine + apo-ACP + 2 H+  (cytosol)
   Genes: MDA3821927.1

8. CoA:apo-[acyl-carrier-protein] pantetheinephosphotransferase, EC 2.7.8.-, 2.7.8.7
   CoA + apo-ACP -> Adenosine 3-5-bisphosphate + ACP  (cytosol)

Genes: MDA3821355.1, MDA3821848.1, MDA3821927.1, MDA3821836.1, MDA3822024.1, MDA3824013.1